Pentose and glucuronate interconversions in Bifidobacterium longum longum ATCC 55813
Subsystem of AGORA 1.03 Bifidobacterium longum longum ATCC 55813, a genome-scale metabolic model of Bifidobacterium longum longum ATCC 55813. It holds 5 reactions and 6 genes.

1. L-arabinitol:NADP oxidoreductase (ABTOXy)
   L-arabinitol + NADP+ ⇌ L-arabinose + H+ + NADPH  (cytosol)
   Genes: 548480.3.peg.1895 or 548480.3.peg.706

2. L-arabinose isomerase (ARAI), EC 5.3.1.4, 5.3.1.5
   L-arabinose ⇌ L-Ribulose  (cytosol)
   Genes: 548480.3.peg.1881

3. L-ribulose-5-phosphate 3-epimerase (RB5PE)
   L-Ribulose 5-phosphate ⇌ L-Xylulose 5-phosphate  (cytosol)
   Genes: 548480.3.peg.1164

4. L-ribulose-phosphate 4-epimerase (RBP4E), EC 5.1.3.4
   L-Ribulose 5-phosphate ⇌ D-xylulose 5-phosphate(2-)  (cytosol)
   Genes: 548480.3.peg.1880

5. xylose isomerase (XYLI1), EC 5.3.1.5
   aldehydo-D-xylose ⇌ D-xylulose  (cytosol)
   Genes: 548480.3.peg.711